One subsystem of SRR9206200.asm1 (Gibbons-Lab/2021_microbiome_course_data), a genome-scale metabolic model of an organism or community that the file does not name: 16 reactions and 7 genes.
The model file names no subsystems; reactions are grouped by the subsystem or pathway that their identifiers have in BiGG, VMH, KEGG or MetaCyc, so a group may be only a fragment of its pathway.

reaction | equation | compartment | EC | gene rule | PMID
Ampicilin  transport out via proton antiport TtgABC system  cytoplasmexternal | Ampicillin [cytosol] + H+ [periplasm] => Ampicillin [extracellular space] + H+ [cytosol] | several | - | k141_46_28 or (k141_35_45 and k141_44_71 and k141_66_120) | -
Ampicilin  transport out via proton antiport TtgABC system  periplasmexternal | Ampicillin [periplasm] + H+ [periplasm] => Ampicillin [extracellular space] + H+ [cytosol] | several | - | k141_46_28 or (k141_35_45 and k141_44_71 and k141_66_120) | -
Chloramphenicol extrusion | Chloramphenicol [cytosol] + H+ [periplasm] => Chloramphenicol [extracellular space] + H+ [cytosol] | several | - | k141_46_28 or (k141_35_45 and k141_44_71 and k141_66_120) | -
Chloramphenicol extrusion via ABC system | ATP [cytosol] + Chloramphenicol [cytosol] + H2O [cytosol] => ADP [cytosol] + Chloramphenicol [extracellular space] + H+ [cytosol] + Phosphate [cytosol] | several | - | k141_29_62 | -
Formaldehyde extrusion pump | Formaldehyde [cytosol] + H+ [periplasm] => Formaldehyde [extracellular space] + H+ [cytosol] | several | - | k141_35_47 and k141_44_71 | -
Formaldehyde extrusion  pp | Formaldehyde [cytosol] + H+ [periplasm] => Formaldehyde [periplasm] + H+ [cytosol] | several | - | k141_46_73 | -
Indole transport out via proton antiport  cytosolexternal | H+ [periplasm] + Indole [cytosol] => H+ [cytosol] + Indole [extracellular space] | several | - | k141_46_28 or (k141_35_45 and k141_44_71 and k141_66_120) | -
Indole transport out via proton antiport  periplasmexternal | H+ [periplasm] + Indole [periplasm] => H+ [cytosol] + Indole [extracellular space] | several | - | k141_46_28 or (k141_35_45 and k141_44_71 and k141_66_120) | -
M xylene  transport out via proton antiport  cytosolexternal | H+ [periplasm] + M-Xylene [cytosol] => H+ [cytosol] + M-Xylene [extracellular space] | several | - | k141_46_28 or (k141_35_45 and k141_44_71 and k141_66_120) | -
M xylene transport out via proton antiport  periplasmexternal | H+ [periplasm] + M-Xylene [periplasm] => H+ [cytosol] + M-Xylene [extracellular space] | several | - | k141_46_28 or (k141_35_45 and k141_44_71 and k141_66_120) | -
Phenylethanol extrusiont via ABC system | ATP [cytosol] + H2O [cytosol] + Phenylethyl alcohol [cytosol] => ADP [cytosol] + H+ [cytosol] + Phenylethyl alcohol [extracellular space] + Phosphate [cytosol] | several | - | k141_29_62 | -
P xylene  transport out via proton antiport  cytosolexternal | H+ [periplasm] + P-methyltoluene [cytosol] => H+ [cytosol] + P-methyltoluene [extracellular space] | several | - | k141_46_28 or (k141_35_45 and k141_44_71 and k141_66_120) | -
P xylene transport out via proton antiport  periplasmexternal | H+ [periplasm] + P-methyltoluene [periplasm] => H+ [cytosol] + P-methyltoluene [extracellular space] | several | - | k141_46_28 or (k141_35_45 and k141_44_71 and k141_66_120) | -
Toluene  transport out via proton antiport  cytosolexternal | H+ [periplasm] + Toluene [cytosol] => H+ [cytosol] + Toluene [extracellular space] | several | - | k141_46_28 or (k141_35_45 and k141_44_71 and k141_66_120) | -
Toluene transport out via proton antiport  periplasmexternal | H+ [periplasm] + Toluene [periplasm] => H+ [cytosol] + Toluene [extracellular space] | several | - | k141_46_28 or (k141_35_45 and k141_44_71 and k141_66_120) | -
Tetracycline transport via TtgABC  system | H+ [periplasm] + Tetracycline [cytosol] => H+ [cytosol] + Tetracycline [extracellular space] | several | - | k141_46_28 or (k141_35_45 and k141_44_71 and k141_66_120) | -

Subsystem: Transport, solvent extrusion